One subsystem of filtered-Reactions.tbl (DriesClose/Validation-PaRMMoSaHN), a genome-scale metabolic model of an organism or community that the file does not name: 3 reactions and 2 genes.

1. dTTP:alpha-D-glucose-1-phosphate thymidylyltransferase, EC 2.7.7.24
   Glucose-1-phosphate + TTP <=> PPi + dTDPglucose  (cytosol)
   Genes: MAHDIM_01585
   KEGG R02328; MetaNetX MNXR99846

2. dTDPglucose 4,6-hydro-lyase, EC 4.2.1.46
   dTDPglucose => H2O + dTDP-4-oxo-6-deoxy-D-glucose  (cytosol)
   Genes: MAHDIM_01605
   KEGG R06513; MetaNetX MNXR104761

3. dTDP-4-dehydro-6-deoxy-D-glucose 3,5-epimerase, EC 5.1.3.13
   dTDP-4-oxo-6-deoxy-D-glucose <=> dTDP-4-oxo-L-rhamnose  (cytosol)
   KEGG R06514; MetaNetX MNXR104759

Subsystem: dTDP-L-daunosamine biosynthesis